AGORA2 Salmonella enterica subsp enterica serovar Enteritidis str 561362 1 1: Pyruvate metabolism
Organism: Salmonella enterica subsp enterica serovar Enteritidis str 561362 1 1
24 reactions and 33 genes.

1. aldehyde dehydrogenase (aminoacetaldehyde, nad[c]) (AACGLYDH), EC 1.2.1.3
   Aminoacetaldehyde + H2O + NAD+ <-> Glycine + 2 H+ + NADH  (cytosol)
   Genes: SEEE6211_RS36350

2. 2-Oxogluterate synthase (AKGS), EC 1.2.4.2, 1.8.1.4, 2.3.1.61
   CO2 + NADH + Succinyl-CoA -> 2-Oxoglutarate + CoA + NAD+  (cytosol)
   Genes: SEEE6211_RS44295 or SEEE6211_RS44290

3. alcohol dehydrogenase (glycerol) (ALCD19), EC 1.1.1.1
   D-Glyceraldehyde + H+ + NADH <-> Glycerol + NAD+  (cytosol)
   Genes: SEEE6211_RS28050 or SEEE6211_RS41255 or SEEE6211_RS42260

4. Lactaldehyde Dehydrogenase (LCADi), EC 1.2.1.22
   H2O + (S)-lactaldehyde + NAD+ -> 2 H+ + L-lactate + NADH  (cytosol)
   Genes: SEEE6211_RS38525 or SEEE6211_RS25065

5. L-Lactate dehydrogenase, irreversible (L_LACD)
   2 Ferricytochrome c + L-lactate -> 2 Ferrocytochrome C + 2 H+ + Pyruvate  (cytosol)
   Genes: SEEE6211_RS38420

6. D-Lactate Dehydrogenase (LDH_D), EC 1.1.1.28
   D-lactate + NAD+ <-> H+ + NADH + Pyruvate  (cytosol)
   Genes: SEEE6211_RS30505 or SEEE6211_RS41660

7. pyruvate formate lyase (PFL), EC 2.3.1.54
   CoA + Pyruvate -> Acetyl-CoA + Formate  (cytosol)
   Genes: (SEEE6211_RS36905 or SEEE6211_RS43615 or SEEE6211_RS33120 or SEEE6211_RS24525) or (SEEE6211_RS24520 or SEEE6211_RS33130 or SEEE6211_RS43610)

8. acetaldehyde dehydrogenase (acetylating) (ACALD), EC 1.2.1.10
   Acetaldehyde + CoA + NAD+ <-> Acetyl-CoA + H+ + NADH  (cytosol)
   Genes: SEEE6211_RS31760 or SEEE6211_RS42260

9. Acetyl-CoA:carbon-dioxide ligase (ADP-forming) (ACCOACL), EC 6.4.1.2
   Acetyl-CoA + Carboxybiotin-carboxyl-carrier protein -> Holocarboxylase (biotin covalent bound to Lys residue of apoC) + Malonyl-CoA  (cytosol)
   Genes: SEEE6211_RS31250 and SEEE6211_RS25670

10. Pyruvate-flavodoxin oxidoreductase (EC 1.2.7.-) (POR4), EC 1.2.7.1
   Acetyl-CoA + CO2 + Reduced ferredoxin <-> CoA + Oxidized ferredoxin + H+ + Pyruvate  (cytosol)
   Genes: SEEE6211_RS41675

11. pyruvate oxidase (POX), EC 1.2.2.2
   H2O + Pyruvate + Ubiquinone-8 -> Acetate + CO2 + Ubiquinol-8  (cytosol)
   Genes: SEEE6211_RS43345

12. acetate kinase (ACKr), EC 2.7.2.1
   Acetate + ATP <-> Acetyl phosphate + ADP  (cytosol)
   Genes: SEEE6211_RS31100 or SEEE6211_RS36910

13. acylphosphatase (2) (ACYP_2), EC 3.6.1.7
   Acetyl phosphate + H2O -> Acetate + H+ + phosphate  (cytosol)
   Genes: SEEE6211_RS32780

14. phosphotransacetylase (PTAr), EC 2.3.1.8
   Acetyl-CoA + phosphate <-> Acetyl phosphate + CoA  (cytosol)
   Genes: SEEE6211_RS31105

15. pyruvate decarboxylase (PYRDC), EC 4.1.1.1
   H+ + Pyruvate -> Acetaldehyde + CO2  (cytosol)
   Genes: SEEE6211_RS31465

16. L-Lactate dehydrogenase (ubiquinone) (L_LACD2), EC 1.1.2.3
   L-lactate + Ubiquinone-8 -> Pyruvate + Ubiquinol-8  (cytosol)
   Genes: SEEE6211_RS38420

17. L-Lactate dehydrogenase (menaquinone) (L_LACD3), EC 1.1.2.3
   L-lactate + Menaquinone 8 -> Menaquinol 8 + Pyruvate  (cytosol)
   Genes: SEEE6211_RS38420

18. Malic Enzyme (NADP) (ME2), EC 1.1.1.40
   L-malate + NADP+ -> CO2 + NADPH + Pyruvate  (cytosol)
   Genes: SEEE6211_RS31800

19. Methylglyoxal Synthase (MGSA), EC 4.2.3.3
   Dihydroxyacetone phosphate -> methylglyoxal + phosphate  (cytosol)
   Genes: SEEE6211_RS32815

20. Lactoylglutathione Lyase (LGTHL), EC 4.4.1.5
   Reduced glutathione + methylglyoxal -> (R)-S-lactoylglutathionate(1-)  (cytosol)
   Genes: SEEE6211_RS29395

21. Hydroxyacylglutathione Hydrolase (GLYOX), EC 3.1.2.6
   H2O + (R)-S-lactoylglutathionate(1-) -> Reduced glutathione + H+ + D-lactate  (cytosol)
   Genes: SEEE6211_RS46430

22. D-Lactate dehydrogenase irreversible (D_LACD), EC 1.1.2.4, 1.1.2.5
   2 Ferricytochrome c + D-lactate -> 2 Ferrocytochrome C + 2 H+ + Pyruvate  (cytosol)
   Genes: SEEE6211_RS30505 or SEEE6211_RS41660

23. D-lactate dehydrogenase (LDH_D2), EC 1.1.2.4
   D-lactate + Ubiquinone-8 -> Pyruvate + Ubiquinol-8  (cytosol)
   Genes: SEEE6211_RS41660 or SEEE6211_RS30505

24. phosphoenolpyruvate carboxylase, reversible (PPCr), EC 4.1.1.31
   H+ + Oxaloacetate + phosphate <-> CO2 + H2O + Phosphoenolpyruvate  (cytosol)
   Genes: SEEE6211_RS24500